Path2Models BMID000000140594: Lysine degradation
Organism: Mycobacterium sp. (strain JDM601)
6 reactions and 79 genes.
The model assigns no subsystems; reactions are grouped by the KEGG pathway of their KEGG reaction, so a group may be only a fragment of its pathway. Arrows are two-way because the pipeline did not curate directions.

1. (S)-3-Hydroxybutanoyl-CoA:NAD+ oxidoreductase, EC 1.1.1.157, 1.1.1.211, 1.1.1.35
   H(+) + NADH(2-) + acetoacetyl-CoA(4-) ⇌ (S)-3-hydroxybutanoyl-CoA(4-) + NAD(+)  (intracellular)
   Genes: JDM601_0785 or JDM601_0459

2. (S)-3-Hydroxybutanoyl-CoA hydro-lyase, EC 4.2.1.-, 4.2.1.116, 4.2.1.17, 4.2.1.55
   H2O + crotonoyl-CoA(4-) ⇌ (S)-3-hydroxybutanoyl-CoA(4-)  (intracellular)
   Genes: JDM601_0688 or JDM601_0690 or JDM601_0785 or JDM601_0828 or JDM601_0925 or JDM601_1016 or JDM601_1017 or JDM601_1121 or JDM601_1421 or JDM601_2243 or JDM601_2409 or JDM601_2559 or JDM601_2766 or JDM601_3394 or JDM601_3619 or JDM601_3649 or JDM601_3704 or JDM601_4056 or MetaCyc_GHLX_88_MONOMER or MetaCyc_GHLX_697_MONOMER or MetaCyc_GHLX_699_MONOMER or MetaCyc_GHLX_718_MONOMER or MetaCyc_GHLX_730_MONOMER or MetaCyc_GHLX_746_MONOMER or MetaCyc_GHLX_755_MONOMER or MetaCyc_GHLX_841_MONOMER or MetaCyc_GHLX_868_MONOMER or MetaCyc_GHLX_939_MONOMER or MetaCyc_GHLX_1033_MONOMER or MetaCyc_GHLX_1034_MONOMER or MetaCyc_GHLX_1103_MONOMER or MetaCyc_GHLX_1135_MONOMER or MetaCyc_GHLX_1138_MONOMER or MetaCyc_GHLX_1445_MONOMER or MetaCyc_GHLX_2051_MONOMER or MetaCyc_GHLX_2279_MONOMER or MetaCyc_GHLX_2444_MONOMER or MetaCyc_GHLX_2599_MONOMER or MetaCyc_GHLX_2679_MONOMER or MetaCyc_GHLX_2808_MONOMER or MetaCyc_GHLX_3205_MONOMER or MetaCyc_GHLX_3436_MONOMER or MetaCyc_GHLX_3438_MONOMER or MetaCyc_GHLX_3441_MONOMER or MetaCyc_GHLX_3443_MONOMER or MetaCyc_GHLX_3444_MONOMER or MetaCyc_GHLX_3445_MONOMER or MetaCyc_GHLX_3471_MONOMER or MetaCyc_GHLX_3478_MONOMER or MetaCyc_GHLX_3558_MONOMER or MetaCyc_GHLX_3640_MONOMER or MetaCyc_GHLX_3664_MONOMER or MetaCyc_GHLX_3694_MONOMER or MetaCyc_GHLX_3749_MONOMER or MetaCyc_GHLX_3799_MONOMER or MetaCyc_GHLX_3810_MONOMER or MetaCyc_GHLX_3831_MONOMER or MetaCyc_GHLX_3857_MONOMER or MetaCyc_GHLX_3883_MONOMER or MetaCyc_GHLX_3890_MONOMER or MetaCyc_GHLX_4107_MONOMER or MetaCyc_GHLX_4314_MONOMER

3. Butanoyl-CoA:(acceptor) 2,3-oxidoreductase, EC 1.3.1.44, 1.3.8.1, 1.3.99.2
   H(+) + NADH(2-) + crotonoyl-CoA(4-) ⇌ butanoyl-CoA + NAD(+)  (intracellular)
   Genes: JDM601_1578

4. Acetyl-CoA:acetyl-CoA C-acetyltransferase, EC 2.3.1.16, 2.3.1.9
   CoA + acetoacetyl-CoA(4-) ⇌ 2 acetyl-CoA(4-)  (intracellular)
   Genes: JDM601_0226 or JDM601_0784 or JDM601_0899 or JDM601_1020 or JDM601_1326 or JDM601_1955 or JDM601_3396 or JDM601_3409 or JDM601_3475 or JDM601_3662 or JDM601_3694 or JDM601_3713 or JDM601_3842

5. Glutaryl-CoA:(acceptor) 2,3-oxidoreductase (decarboxylating), EC 1.3.8.6, 1.3.99.7
   CO(2) + crotonoyl-CoA(4-) + a reduced electron-transfer flavoprotein ⇌ Electron-transferring flavoprotein + glutaryl-CoA(5-)  (intracellular)
   Genes: JDM601_2943

6. Glutaryl-CoA:dihydrolipoamide S-succinyltransferase, EC 2.3.1.61
   dihydrolipoylprotein + glutaryl-CoA(5-) ⇌ CoA + [Dihydrolipoyllysine-residue succinyltransferase] S-glutaryldihydrolipoyllysine  (intracellular)
   Genes: JDM601_1688